AGORA2 Coprococcus nov ERR1203948: Ubiquinone and other terpenoid-quinone biosynthesis
Organism: Coprococcus nov ERR1203948
13 reactions.

1. Chorismate pyruvate lyase (CHRPL), EC 4.1.3.40
   chorismate => 4-hydroxybenzoate + Pyruvate  (cytosol)

2. Hydroxybenzoate octaprenyltransferase (HBZOPT), EC 2.5.1.39
   4-hydroxybenzoate + all-trans-Octaprenyl diphosphate => 3-Octaprenyl-4-hydroxybenzoate + Diphosphate  (cytosol)

3. Octaprenyl-hydroxybenzoate decarboxylase (OPHBDC), EC 4.1.1.-
   3-Octaprenyl-4-hydroxybenzoate + H+ => 2-Octaprenylphenol + CO2  (cytosol)

4. 2-Octaprenylphenol hydroxylase (anaerobic) (OPHHX3)
   2-Octaprenylphenol + 2 ATP + 3 H2O + NAD+ => 2-Octaprenyl-6-hydroxyphenol + 2 ADP + 3 H+ + NADH + 2 phosphate  (cytosol)

5. 2-octaprenyl-6-hydroxyphenol methylase (OHPHM), EC 2.1.1.222, 2.1.1.64
   2-Octaprenyl-6-hydroxyphenol + S-Adenosyl-L-methionine => 2-Octaprenyl-6-methoxyphenol + S-Adenosyl-L-homocysteine + H+  (cytosol)

6. 2-octaprenyl-6-methoxyphenol hydroxylase (anaerobic) (OMPHHX3), EC 1.14.13.-
   2-Octaprenyl-6-methoxyphenol + 2 ATP + 3 H2O + NAD+ => 2-Octaprenyl-6-methoxy-1,4-benzoquinol + 2 ADP + 3 H+ + NADH + 2 phosphate  (cytosol)

7. 2-Octaprenyl-6-methoxy-benzoquinol methylase (OMBZLM), EC 2.1.1.201
   2-Octaprenyl-6-methoxy-1,4-benzoquinol + S-Adenosyl-L-methionine => 2-Octaprenyl-3-methyl-6-methoxy- 1,4-benzoquinol + S-Adenosyl-L-homocysteine + H+  (cytosol)

8. 2-Octaprenyl-3-methyl-6-methoxy-1,4-benzoquinol hydroxylase (anaerobic) (OMMBLHX3), EC 1.14.13.-
   2-Octaprenyl-3-methyl-6-methoxy- 1,4-benzoquinol + 2 ATP + 3 H2O + NAD+ => 2-Octaprenyl-3-methyl-5-hydroxy-6-methoxy-1,4-benzoquinol + 2 ADP + 3 H+ + NADH + 2 phosphate  (cytosol)

9. 3-Dimethylubiquinonol 3-methyltransferase (DMQMT), EC 2.1.1.64
   2-Octaprenyl-3-methyl-5-hydroxy-6-methoxy-1,4-benzoquinol + S-Adenosyl-L-methionine => S-Adenosyl-L-homocysteine + H+ + Ubiquinol-8  (cytosol)

10. S-adenosylmethione:2-demthylmenaquinone methyltransferase (menaquinone 7), reversed (AMMQT7rev), EC 2.1.1.163
   S-Adenosyl-L-homocysteine + H+ + Menaquinone 7 => 2-Demethylmenaquinone 7 + S-Adenosyl-L-methionine  (cytosol)

11. 1,4-dihydroxy-2-naphthoate polyprenyltransferase (DHNAOT7), EC 2.5.1.74
   2-Demethylmenaquinone 7 + CO2 + NADH + Diphosphate => 1,4-Dihydroxy-2-naphthoate + all-trans-Heptaprenyl diphosphate + NAD+  (cytosol)

12. 1,4-dihydroxy-2-naphthoate octaprenyltransferase (DHNAOT4), EC 2.5.1.74
   1,4-Dihydroxy-2-naphthoate + H+ + all-trans-Octaprenyl diphosphate => 2-Demethylmenaquinol 8 + CO2 + Diphosphate  (cytosol)

13. S-adenosylmethione:2-demthylmenaquinone methyltransferase (menaquinone 8) (AMMQT8)
   2-Demethylmenaquinone 8 + S-Adenosyl-L-methionine => S-Adenosyl-L-homocysteine + H+ + Menaquinone 8  (cytosol)